Glycine and Serine Metabolism in Pseudomonas aeruginosa PAO1
Subsystem of Model Exported from COBRA Toolbox (medeirosfilho1/Integration-paeruginosa), a genome-scale metabolic model of Pseudomonas aeruginosa PAO1. It holds 5 reactions and 1 gene.
The model file names no subsystems; reactions are grouped by the subsystem or pathway that their identifiers have in BiGG, VMH, KEGG or MetaCyc, so a group may be only a fragment of its pathway.

reaction | equation | compartment | EC | gene rule | PMID
SERD_D: D-serine deaminase | D-Serine => Ammonium + Pyruvate | cytoplasm | 4.3.1.18 | dsdA [PA3357] | -
PGCD: Phosphoglycerate dehydrogenase | 3-Phospho-D-glycerate + NAD+ => 3-Phosphohydroxypyruvate + H+ + NADH | cytoplasm | 1.1.1.95 | - | -
PSERT: Phosphoserine transaminase | 3-Phosphohydroxypyruvate + L-Glutamate => 2-Oxoglutarate + O-Phospho-L-serine | cytoplasm | 2.6.1.52 | - | -
PSP_L: Phosphoserine phosphatase (L-serine) | H2O + O-Phospho-L-serine => Phosphate + L-Serine | cytoplasm | 3.1.3.3 | - | -
THRD: L-threonine dehydrogenase | NAD+ + L-Threonine => L-2-Amino-3-oxobutanoate + H+ + NADH | cytoplasm | 1.1.1.103 | - | -